2702.506 (emmamglass/bacterialvaginosis_interactions): Chloroalkane and chloroalkene degradation
Organism: Gardnerella vaginalis
3 reactions and 3 genes.
The model file names no subsystems; reactions are grouped by the subsystem or pathway that their identifiers have in BiGG, VMH, KEGG or MetaCyc, so a group may be only a fragment of its pathway.
The model names genes by KEGG entries, such as gvg:HMPREF0421_20841. These are probably homologs, not this organism's own genes.

1. cis-3-Chloro-2-propene-1-ol:NAD+ oxidoreductase (rxn14089_c), EC 1.1.1.1
   cis-3-Chloro-2-propene-1-ol + NAD ⇌ cis-3-Chloroallyl aldehyde + NADH + H+  (cytosol)
   Genes: gvg:HMPREF0421_20841 or gvg:HMPREF0421_21285

2. Reduced Ferredoxin:Acetylene Oxidoreductase (Atp-Hydrolysing) (rxn06926_c), EC 1.18.6.1
   Ethyne + H2O + ATP + H+ + Reducedferredoxin ⇌ Ethylene + ADP + Phosphate + Oxidizedferredoxin  (cytosol)
   Genes: cyp:PCC8801_1785

3. rxn04782 (rxn04782_c), EC 4.1.1.-
   3-Oxopropanoate + H+ ⇌ CO2 + Acetaldehyde  (cytosol)